mycolyl-arabinogalactan-peptidoglycan complex biosynthesis in an organism or community that the file does not name
Subsystem of CAG-269_sp904419495 (ParkinsonLab/Chicken_microbiome), a genome-scale metabolic model of an organism or community that the file does not name. It holds 4 reactions and 2 genes.

reaction | equation | compartment | EC | gene rule | PMID
rxn00214_c0: UDPglucose 4-epimerase | UDP-glucose <-> UDP-galactose | cytosol | 5.1.3.2 | k141_318_3533_4519 | -
rxn00358_c0: UDP-D-galactopyranose furanomutase | UDP-galactose <-> UDP-D-galacto-1,4-furanose | cytosol | 5.4.99.9 | k141_399_9837_10922 | -
rxn00295_c0: UDP-N-acetyl-D-glucosamine 4-epimerase | UDP-N-acetylglucosamine <-> UDP-N-acetyl-D-galactosamine | cytosol | 5.1.3.2 | k141_318_3533_4519 | -
rxn02138_c0: dTDPglucose 4-epimerase | dTDPglucose <-> dTDP-galactose | cytosol | 5.1.3.2 | k141_318_3533_4519 | -